One subsystem of AGORA2 Escherichia coli BCE006 MS 23, a genome-scale metabolic model of Escherichia coli BCE006 MS 23, version 2.01: 5 reactions and 2 genes.

1. GD1b synthase
   CMP-N-acetyl-beta-neuraminate(2-) + ganglioside GM1 <-> CMP + GD1b + H+  (cytosol)
   Genes: ECBCE006MS23_RS02285

2. GD2 synthase
   N-Acetyl-D-galactosaminyl-1,4-beta-N-acetylneuraminyl-2,3-alpha-D- galactosyl-1,4-beta-D-glucosylceramide + CMP-N-acetyl-beta-neuraminate(2-) <-> CMP + GD2 + H+  (cytosol)
   Genes: ECBCE006MS23_RS02285

3. GQ1 synthase
   CMP-N-acetyl-beta-neuraminate(2-) + GT1a <-> CMP + GQ1 + H+  (cytosol)
   Genes: ECBCE006MS23_RS02285

4. GT1b synthase
   CMP-N-acetyl-beta-neuraminate(2-) + N-acetylneuraminosyl-D-galactosyl-N-acetyl-D-galactosaminyl-(N-acetylneuraminosyl)-D-galactosyl-D-glucosylceramide dianion <-> CMP + GT1b + H+  (cytosol)
   Genes: ECBCE006MS23_RS02285

5. Sialidase, Cytosol (Neu2)
   GT1b + H2O -> N-acetylneuraminate + GD1b  (cytosol)
   Genes: WP_000871505.1

Subsystem: O-glycan degradation